AGORA 1.03 Corynebacterium amycolatum SK46, a genome-scale metabolic model of Corynebacterium amycolatum SK46: subsystems with one or two reactions

- L-cysteinylglycine + H2O → L-cysteine + Glycine in the cytosol. Alanyl Aminopeptidase (Cys-Gly) (EC 3.4.11.1, 3.4.11.2, 3.4.11.23), encoded by (g.2252.peg.400 or g.2252.peg.1305) or g.2252.peg.232 or g.2252.peg.301 or g.2252.peg.452.
- 2 Reduced glutathione + Hydrogen peroxide → Oxidized glutathione + 2 H2O in the cytosol. Glutathione Peroxidase, encoded by g.2252.peg.262 or g.2252.peg.262.
Subsystem: Glutathione metabolism

- 2-Carboxy-2,5-dihydro-5-oxofuran-2-acetate + H+ → 5-Oxo-4,5-dihydrofuran-2-acetate + CO2 in the cytosol. 4-carboxymuconolactone decarboxylase (EC 4.1.1.44), encoded by g.2252.peg.241.
- 5-Oxo-4,5-dihydrofuran-2-acetate + H2O → 3-Oxoadipate + H+ in the cytosol. 3-oxoadipate enol-lactone hydrolase (EC 3.1.1.24), encoded by g.2252.peg.648.
Subsystem: Benzoate degradation

- dTTP + D-Glucose 1-phosphate + H+ → dTDP-glucose(2-) + Diphosphate in the cytosol. Glucose-1-Phosphate Thymidylyltransferase (EC 2.7.7.24), encoded by g.2252.peg.1871.
- dTDP-glucose(2-) → dTDP-4-dehydro-6-deoxy-alpha-D-glucose(2-) + H2O in the cytosol. DTDPglucose 4, 6-Dehydratase (EC 4.2.1.46), encoded by g.2252.peg.1074.
Subsystem: Nucleotide sugar metabolism

- L-Glutamyl-tRNA(Glu) + H+ + NADPH → L-Glutamate 1-semialdehyde + NADP+ + tRNA (Glu) in the cytosol. glutamyl-tRNA reductase (EC 1.2.1.70), encoded by g.2252.peg.1628.
- ATP + L-glutamate(1-) + tRNA (Glu) → AMP + L-Glutamyl-tRNA(Glu) + Diphosphate in the cytosol. Glutamyl-tRNA synthetase (EC 6.1.1, 6.1.1.17, 6.1.1.24), encoded by g.2252.peg.748.
Subsystem: tRNA Charging

- GTP + H2O → 7,8-dihydroneopterin 3-triphosphate(4-) + Formate + H+ in the cytosol. GTP Cyclohydrolase I (EC 3.5.4.16), encoded by 553204.6.peg.733.
Subsystem: Tetrahydrobiopterin metabolism

- NADH + 2 Nitric oxide + 2 O2 → H+ + NAD+ + 2 Nitrate in the cytosol. nitric oxide dioxygenase (EC 1.14.12.17), encoded by g.2252.peg.2128.
- NADPH + 2 Nitric oxide + 2 O2 → H+ + NADP+ + 2 Nitrate in the cytosol. nitric oxide dioxygenase (EC 1.14.12.17), encoded by g.2252.peg.2128.
Subsystem: Nitrogen metabolism

- choloyl-CoA(4-) + H2O → Cholate + CoA + H+ in the cytosol. Palmitoyl Coenzyme A Hydrolase, encoded by g.2252.peg.571.
Subsystem: Bile acid synthesis

- ATP + Lipoate ⇌ lipoyl-AMP(1-) + Diphosphate in the cytosol. RE1944 (EC 2.7.7.63, 6.3.1.20), encoded by g.2252.peg.1213.
Subsystem: Lipoate metabolism

- ATP + H2O + Selenide → AMP + phosphate + Selenophosphate in the cytosol. Selenophosphate Synthase (EC 2.7.9.3), encoded by g.2252.peg.1245.
Subsystem: Selenoamino acid metabolism

- H2O + Peptide-L-methionine + Oxidized thioredoxin ⇌ Peptide-L-methionine (R)-S-oxide + Reduced thioredoxin in the cytosol. Peptide-methionine thioredoxin-disulfide S-oxidoreductase, encoded by g.2252.peg.1705.
Subsystem: Others

- N-[(R)-pantothenoyl]-L-cysteinate + ATP ⇌ N-((R)-4-Phosphopantothenoyl)-L-cysteine + ADP + H+ in the cytosol. ATP:Pantothenate 4-Phosphotransferase (EC 2.7.1.33), encoded by g.2252.peg.723.
Subsystem: CoA catabolism